1-butanol autotrophic biosynthesis (engineered) in Fusobacterium mortiferum ATCC 9817
Subsystem of Generated by homology with MetaCyc database (JunGeng/Microbiota-D3), a genome-scale metabolic model of Fusobacterium mortiferum ATCC 9817. It holds 4 reactions and 5 genes.

- 2-phospho-D-glycerate <-> 3-phospho-D-glycerate in the system. 2,3-bisphosphoglycerate-independent phosphoglycerate mutase;2,3-bisphosphoglycerate-dependent phosphoglycerate mutase;cofactor-independent phosphoglycerate mutase (EC 5.4.2.12), encoded by WP_040493540.1.
- ATP + 3-phospho-D-glycerate <-> ADP + 3-phospho-D-glyceroyl-phosphate in the system. phosphoglycerate kinase;3-phosphoglycerate kinase (EC 2.7.2.3), encoded by tpiA [WP_005883559.1] or C4N19_RS02470 [WP_005886190.1].
- 2-phospho-D-glycerate <-> phosphoenolpyruvate + H2O in the system. enolase;phosphoglycerate enolase;phosphopyruvate hydratase (EC 4.2.1.11), encoded by eno [WP_005885157.1].
- ADP + phosphoenolpyruvate + H+ -> ATP + pyruvate in the system. pyruvate kinase (EC 2.7.1.40), encoded by pykF [WP_005885155.1].